Pyrimidine catabolism in Bacteroides dorei DSM 17855
Subsystem of AGORA 1.03 Bacteroides dorei DSM 17855, a genome-scale metabolic model of Bacteroides dorei DSM 17855. It holds 9 reactions and 7 genes.

1. DCMP Deaminase (DCMPDA), EC 3.5.4.12
   dCMP + Water + proton <=> dUMP + Ammonium  (cytosol)
   Genes: 483217.6.peg.3896

2. 5-Nucleotidase (dUMP) (NTD1), EC 3.1.3.5, 3.1.3.89
   dUMP + Water => Deoxyuridine + hydrogenphosphate  (cytosol)
   Genes: 483217.6.peg.2746 or 483217.6.peg.4049 or (483217.6.peg.413 and 483217.6.peg.414)

3. DUTP Diphosphatase (DUTPDP), EC 3.6.1.-, 3.6.1.23, 3.6.1.9
   dUTP + Water => dUMP + proton + Diphosphate  (cytosol)
   Genes: 483217.6.peg.1687

4. 5-Nucleotidase (UMP) (NTD2), EC 3.1.3.5
   Water + UMP => hydrogenphosphate + Uridine  (cytosol)
   Genes: 483217.6.peg.4049 or (483217.6.peg.413 and 483217.6.peg.414)

5. 5-Nucleotidase (dCMP) (NTD3), EC 3.1.3.5, 3.1.3.89
   dCMP + Water => Deoxycytidine + hydrogenphosphate  (cytosol)
   Genes: 483217.6.peg.4049 or (483217.6.peg.413 and 483217.6.peg.414)

6. Deoxycytidine Deaminase (DCYTD), EC 3.5.4.5
   Deoxycytidine + Water + proton => Deoxyuridine + Ammonium  (cytosol)
   Genes: 483217.6.peg.3475

7. 5-Nucleotidase (CMP) (NTD4), EC 3.1.3.5, 3.1.3.91
   CMP + Water => Cytidine + hydrogenphosphate  (cytosol)
   Genes: 483217.6.peg.4049 or (483217.6.peg.413 and 483217.6.peg.414)

8. Cytidine Deaminase (CYTD), EC 3.5.4.5
   Cytidine + Water + proton => Ammonium + Uridine  (cytosol)
   Genes: 483217.6.peg.3475

9. 5-Nucleotidase (dTMP) (NTD5), EC 3.1.3.35, 3.1.3.5, 3.1.3.89
   dTMP + Water => hydrogenphosphate + Thymidine  (cytosol)
   Genes: 483217.6.peg.4049 or (483217.6.peg.413 and 483217.6.peg.414)

Genes: 483217.6.peg.3475, 483217.6.peg.3896, 483217.6.peg.1687, 483217.6.peg.2746, 483217.6.peg.4049, 483217.6.peg.413, 483217.6.peg.414